A KEGG organism pathway
Organism: Megalobrama amblycephala (Wuchang bream) (Eukaryotes > Animals > Fishes > Cypriniformes) (part 11 of 14)
Projected from a reference pathway through KEGG orthologs, so not all of it need apply to this organism.

[Further reactions]
S-Formylglutathione <=> Formate. S-Formylglutathione + H2O <=> Formate + Glutathione (R00527, EC 3.1.2.12). Catalysed by S-formylglutathione hydrolase: esd (125270219).
(GlcNAc)2 (Man)5 (Asn)1 <=> (GlcNAc)3 (Man)5 (Asn)1. UDP-N-acetyl-D-glucosamine + G00012 <=> UDP + G00013 (R05983, EC 2.4.1.101). Catalysed by alpha-1,3-mannosyl-glycoprotein beta-1,2-N-acetylglucosaminyltransferase: mgat1a (125248867), mgat1b (125274758).
(GalNAc)2 (GlcA)1 (S)2 <=> DWA-2. G12336 + H2O <=> DWA-2 + N-Acetylgalactosamine 4-sulfate (R07825, EC 3.2.1.35). Catalysed by hyaluronoglucosaminidase: hyal4, hyal6, spam1, hyal2b, hyal2a, hyal1, hyal3, si:dkey-72l14.3.
Molybdoenzyme molybdenum cofactor <=> Thio-molybdenum cofactor. Molybdoenzyme molybdenum cofactor + L-Cysteine + Reduced acceptor + H+ <=> Thio-molybdenum cofactor + L-Alanine + H2O + Acceptor (R11583, EC 2.8.1.9). Catalysed by molybdenum cofactor sulfurtransferase: mocos (125276646).
Dopamine <=> 3,4-Dihydroxyphenylacetaldehyde. Dopamine + H2O + Oxygen <=> 3,4-Dihydroxyphenylacetaldehyde + Ammonia + Hydrogen peroxide (R04300, EC 1.4.3.21, 1.4.3.4). Catalysed by monoamine oxidase: si:ch211-127i16.2, maoa; primary-amine oxidase: aoc2.
Dopamine <=> 3-Methoxytyramine. S-Adenosyl-L-methionine + Dopamine <=> S-Adenosyl-L-homocysteine + 3-Methoxytyramine (R04301, EC 2.1.1.6). Catalysed by catechol O-methyltransferase: 125246579, 125246580, 125247269, tomt (125249367), comtb (125256944), 125258312, 125258711, comta (125280164).
3-Methoxytyramine <=> 3-Methoxy-4-hydroxyphenylacetaldehyde. 3-Methoxytyramine + H2O + Oxygen <=> 3-Methoxy-4-hydroxyphenylacetaldehyde + Hydrogen peroxide + Ammonia (R04890, EC 1.4.3.4). Catalysed by monoamine oxidase: si:ch211-127i16.2, maoa.
3-Methoxy-4-hydroxyphenylacetaldehyde <=> Homovanillate. 3-Methoxy-4-hydroxyphenylacetaldehyde + NAD+ + H2O <=> Homovanillate + NADH + H+ (R04888, EC 1.2.1.5). Catalysed by aldehyde dehydrogenase (NAD(P)+): aldh3b4, aldh3b1.
Homovanillate <=> 3,4-Dihydroxyphenylacetate. S-Adenosyl-L-methionine + 3,4-Dihydroxyphenylacetate <=> S-Adenosyl-L-homocysteine + Homovanillate (R03304, EC 2.1.1.6). Catalysed by catechol O-methyltransferase: 125246579, 125246580, 125247269, tomt, comtb, 125258312, 125258711, comta.
3-Methoxy-4-hydroxyphenylacetaldehyde <=> Homovanillate. 3-Methoxy-4-hydroxyphenylacetaldehyde + NADP+ + H2O <=> Homovanillate + NADPH + H+ (R04889, EC 1.2.1.5). Catalysed by aldehyde dehydrogenase (NAD(P)+): aldh3b4, aldh3b1.
gamma-L-Glutamyl-L-cysteine <=> 5-Oxoproline + L-Cysteine (R02743, EC 4.3.2.9). Catalysed by gamma-glutamylcyclotransferase: ggctb (125243691), ggcta (125275851).
5-Oxoproline <=> L-Glutamate. ATP + 5-Oxoproline + 2 H2O <=> ADP + Orthophosphate + L-Glutamate (R00251, EC 3.5.2.9). Catalysed by 5-oxoprolinase (ATP-hydrolysing): oplah (125265706).
Propanoate <=> Propanoyl-CoA. ATP + Propanoate + CoA <=> AMP + Diphosphate + Propanoyl-CoA (R00925, EC 6.2.1.1, 6.2.1.17). Catalysed by acetyl-CoA synthetase: acss2l, acss2, acss1; propionyl-CoA synthetase: acss3 (125246160).
D-Tagatose 6-phosphate <=> D-Tagatose 1,6-bisphosphate. D-Tagatose 6-phosphate + ATP <=> D-Tagatose 1,6-bisphosphate + ADP (R03236, EC 2.7.1.11). Catalysed by 6-phosphofructokinase 1: pfkpb, pfklb, pfkpa, pfkma, pfkla, 125273725.
D-Tagatose 6-phosphate <=> D-Tagatose 1,6-bisphosphate. CTP + D-Tagatose 6-phosphate <=> CDP + D-Tagatose 1,6-bisphosphate (R03237, EC 2.7.1.11). Catalysed by 6-phosphofructokinase 1: pfkpb, pfklb, pfkpa, pfkma, pfkla, 125273725.
D-Tagatose 6-phosphate <=> D-Tagatose 1,6-bisphosphate. UTP + D-Tagatose 6-phosphate <=> UDP + D-Tagatose 1,6-bisphosphate (R03238, EC 2.7.1.11). Catalysed by 6-phosphofructokinase 1: pfkpb, pfklb, pfkpa, pfkma, pfkla, 125273725.
D-Tagatose 6-phosphate <=> D-Tagatose 1,6-bisphosphate. ITP + D-Tagatose 6-phosphate <=> IDP + D-Tagatose 1,6-bisphosphate (R03239, EC 2.7.1.11). Catalysed by 6-phosphofructokinase 1: pfkpb, pfklb, pfkpa, pfkma, pfkla, 125273725.
D-myo-Inositol 1,4,5-trisphosphate <=> 1D-myo-Inositol 1,4-bisphosphate. D-myo-Inositol 1,4,5-trisphosphate + H2O <=> 1D-myo-Inositol 1,4-bisphosphate + Orthophosphate (R03394, EC 3.1.3.56). Catalysed by inositol polyphosphate 5-phosphatase INPP5A: inpp5a, inpp5l; inositol polyphosphate 5-phosphatase INPP5J/K: inpp5ka, inpp5ja, inpp5kb, inpp5jb.
1D-myo-Inositol 1,4-bisphosphate <=> myo-Inositol 4-phosphate. 1D-myo-Inositol 1,4-bisphosphate + H2O <=> myo-Inositol 4-phosphate + Orthophosphate (R03393, EC 3.1.3.57). Catalysed by inositol polyphosphate 1-phosphatase: inpp1, 125256990.
myo-Inositol 4-phosphate <=> myo-Inositol. myo-Inositol 4-phosphate + H2O <=> myo-Inositol + Orthophosphate (R01186, EC 3.1.3.25). Catalysed by myo-inositol-1(or 4)-monophosphatase: impa1, impa2.
D-myo-Inositol 1,4,5-trisphosphate <=> 1D-myo-Inositol 1,3,4,5-tetrakisphosphate. 1D-myo-Inositol 1,3,4,5-tetrakisphosphate + H2O <=> D-myo-Inositol 1,4,5-trisphosphate + Orthophosphate (R03434, EC 3.1.3.62). Catalysed by multiple inositol-polyphosphate phosphatase / 2,3-bisphosphoglycerate 3-phosphatase: minpp1b, minpp1a.
1D-myo-Inositol 1,3,4,5-tetrakisphosphate <=> 1D-myo-Inositol 1,3,4-trisphosphate. ATP + 1D-myo-Inositol 1,3,4-trisphosphate <=> ADP + 1D-myo-Inositol 1,3,4,5-tetrakisphosphate (R03428, EC 2.7.1.159). Catalysed by inositol-1,3,4-trisphosphate 5/6-kinase / inositol-tetrakisphosphate 1-kinase: itpk1b, itpk1a.
D-myo-Inositol 1,4,5-trisphosphate <=> 1D-myo-Inositol 1,4,5,6-tetrakisphosphate. ATP + D-myo-Inositol 1,4,5-trisphosphate <=> ADP + 1D-myo-Inositol 1,4,5,6-tetrakisphosphate (R05800, EC 2.7.1.151). Catalysed by inositol-polyphosphate multikinase: ipmkb, ipmka.
1D-myo-Inositol 1,4,5,6-tetrakisphosphate <=> 1D-myo-Inositol 1,3,4,5,6-pentakisphosphate. ATP + 1D-myo-Inositol 1,4,5,6-tetrakisphosphate <=> ADP + 1D-myo-Inositol 1,3,4,5,6-pentakisphosphate (R05801, EC 2.7.1.151). Catalysed by inositol-polyphosphate multikinase: ipmkb, ipmka.
Putrescine <=> 4-Aminobutyraldehyde. Putrescine + Oxygen + H2O <=> 4-Aminobutyraldehyde + Ammonia + Hydrogen peroxide (R01151, EC 1.4.3.22). Catalysed by diamine oxidase: aoc1.
4-Aminobutyraldehyde <=> 4-Aminobutanoate. 4-Aminobutyraldehyde + NADP+ + H2O <=> 4-Aminobutanoate + NADPH + H+ (R01986, EC 1.2.1.3). Catalysed by aldehyde dehydrogenase (NAD+): aldh3a1, aldh3a2a, aldh3a2b, 125267625, aldh16a1; aldehyde dehydrogenase family 9 member A1: aldh9a1b, aldh9a1a.1; aldehyde dehydrogenase family 7 member A1: aldh7a1.
4-Aminobutyraldehyde <=> 4-Aminobutanoate. 4-Aminobutyraldehyde + NAD+ + H2O <=> 4-Aminobutanoate + NADH + H+ (R02549, EC 1.2.1.3). Catalysed by aldehyde dehydrogenase (NAD+): aldh3a1, aldh3a2a, aldh3a2b, 125267625, aldh16a1; aldehyde dehydrogenase family 9 member A1: aldh9a1b, aldh9a1a.1; aldehyde dehydrogenase family 7 member A1: aldh7a1.
N-Methylputrescine <=> 1-Methylpyrrolinium. N-Methylputrescine + Oxygen + H+ <=> 1-Methylpyrrolinium + Hydrogen peroxide + Ammonia (R04027, EC 1.4.3.21). Catalysed by primary-amine oxidase: aoc2.
Putrescine <=> N-Acetylputrescine. Acetyl-CoA + Putrescine <=> CoA + N-Acetylputrescine (R01154, EC 2.3.1.57). Catalysed by diamine N-acetyltransferase: sat1b (125258514), 125265551, sat1a.1 (125266322), sat1a.2 (125266327), sat2b (125268003).
Spermidine <=> Spermine. S-Adenosylmethioninamine + Spermidine <=> 5'-Methylthioadenosine + Spermine (R02869, EC 2.5.1.22). Catalysed by spermine synthase: sms (125252842).
5-Hydroxy-L-tryptophan <=> 5-Hydroxy-N-formylkynurenine. 5-Hydroxy-L-tryptophan + Oxygen <=> 5-Hydroxy-N-formylkynurenine (R02702, EC 1.13.11.52). Catalysed by indoleamine 2,3-dioxygenase: ido1.
5-Hydroxy-N-formylkynurenine <=> 5-Hydroxykynurenine. 5-Hydroxy-N-formylkynurenine + H2O <=> 5-Hydroxykynurenine + Formate (R04911, EC 3.5.1.9). Catalysed by arylformamidase: afmid.
L-Noradrenaline <=> 3,4-Dihydroxymandelaldehyde. L-Noradrenaline + H2O + Oxygen <=> 3,4-Dihydroxymandelaldehyde + Ammonia + Hydrogen peroxide (R02532, EC 1.4.3.4). Catalysed by monoamine oxidase: si:ch211-127i16.2, maoa.
3,4-Dihydroxymandelaldehyde <=> L-Adrenaline. L-Adrenaline + H2O + Oxygen <=> 3,4-Dihydroxymandelaldehyde + Methylamine + Hydrogen peroxide (R02919, EC 1.4.3.4). Catalysed by monoamine oxidase: si:ch211-127i16.2, maoa.
L-Adrenaline <=> L-Metanephrine. S-Adenosyl-L-methionine + L-Adrenaline <=> S-Adenosyl-L-homocysteine + L-Metanephrine (R02920, EC 2.1.1.6). Catalysed by catechol O-methyltransferase: 125246579, 125246580, 125247269, tomt, comtb, 125258312, 125258711, comta.
L-Metanephrine <=> 3-Methoxy-4-hydroxyphenylglycolaldehyde. L-Metanephrine + H2O + Oxygen <=> 3-Methoxy-4-hydroxyphenylglycolaldehyde + Hydrogen peroxide + Methylamine (R04894, EC 1.4.3.4). Catalysed by monoamine oxidase: si:ch211-127i16.2, maoa.
3-Methoxy-4-hydroxyphenylglycolaldehyde <=> 3-Methoxy-4-hydroxymandelate. 3-Methoxy-4-hydroxyphenylglycolaldehyde + NAD+ + H2O <=> 3-Methoxy-4-hydroxymandelate + NADH + H+ (R04891, EC 1.2.1.5). Catalysed by aldehyde dehydrogenase (NAD(P)+): aldh3b4, aldh3b1.
3-Methoxy-4-hydroxyphenylglycolaldehyde <=> 3-Methoxy-4-hydroxymandelate. 3-Methoxy-4-hydroxyphenylglycolaldehyde + NADP+ + H2O <=> 3-Methoxy-4-hydroxymandelate + NADPH + H+ (R04892, EC 1.2.1.5). Catalysed by aldehyde dehydrogenase (NAD(P)+): aldh3b4, aldh3b1.
3,4-Dihydroxymandelaldehyde <=> 3,4-Dihydroxyphenylethyleneglycol. 3,4-Dihydroxyphenylethyleneglycol + NAD+ <=> 3,4-Dihydroxymandelaldehyde + NADH + H+ (R04880, EC 1.1.1.1). Catalysed by S-(hydroxymethyl)glutathione dehydrogenase / alcohol dehydrogenase: adh5, 125259075, 125259077, adh8a, 125276549.
3,4-Dihydroxyphenylethyleneglycol <=> 3-Methoxy-4-hydroxyphenylethyleneglycol. S-Adenosyl-L-methionine + 3,4-Dihydroxyphenylethyleneglycol <=> S-Adenosyl-L-homocysteine + 3-Methoxy-4-hydroxyphenylethyleneglycol (R04881, EC 2.1.1.6). Catalysed by catechol O-methyltransferase: 125246579, 125246580, 125247269, tomt, comtb, 125258312, 125258711, comta.
3,4-Dihydroxymandelaldehyde <=> 3,4-Dihydroxymandelate. 3,4-Dihydroxymandelaldehyde + NAD+ + H2O <=> 3,4-Dihydroxymandelate + NADH + H+ (R04882, EC 1.2.1.5). Catalysed by aldehyde dehydrogenase (NAD(P)+): aldh3b4, aldh3b1.
3,4-Dihydroxymandelate <=> 3-Methoxy-4-hydroxymandelate. S-Adenosyl-L-methionine + 3,4-Dihydroxymandelate <=> S-Adenosyl-L-homocysteine + 3-Methoxy-4-hydroxymandelate (R04887, EC 2.1.1.6). Catalysed by catechol O-methyltransferase: 125246579, 125246580, 125247269, tomt, comtb, 125258312, 125258711, comta.
3,4-Dihydroxymandelaldehyde <=> 3,4-Dihydroxymandelate. 3,4-Dihydroxymandelaldehyde + NADP+ + H2O <=> 3,4-Dihydroxymandelate + NADPH + H+ (R04883, EC 1.2.1.5). Catalysed by aldehyde dehydrogenase (NAD(P)+): aldh3b4, aldh3b1.
L-Noradrenaline <=> L-Normetanephrine. S-Adenosyl-L-methionine + L-Noradrenaline <=> S-Adenosyl-L-homocysteine + L-Normetanephrine (R02534, EC 2.1.1.6). Catalysed by catechol O-methyltransferase: 125246579, 125246580, 125247269, tomt, comtb, 125258312, 125258711, comta.
L-Normetanephrine <=> 3-Methoxy-4-hydroxyphenylglycolaldehyde. L-Normetanephrine + H2O + Oxygen <=> 3-Methoxy-4-hydroxyphenylglycolaldehyde + Ammonia + Hydrogen peroxide (R04893, EC 1.4.3.4). Catalysed by monoamine oxidase: si:ch211-127i16.2, maoa.
L-Glutamate 5-semialdehyde <=> L-Glutamate. L-Glutamate 5-semialdehyde + NAD+ + H2O <=> L-Glutamate + NADH + H+ (R00245, EC 1.2.1.88). Catalysed by 1-pyrroline-5-carboxylate dehydrogenase: aldh4a1.
3'-Phosphoadenylyl sulfate <=> Adenylyl sulfate. 3'-Phosphoadenylyl sulfate + H2O <=> Adenylyl sulfate + Orthophosphate (R00508, EC 3.1.3.7). Catalysed by 3'(2'), 5'-bisphosphate nucleotidase: bpnt1 (125279003); Golgi-resident PAP phosphatase: bpnt2 (125250917).
D-Galactose <=> Galactitol. D-Galactose + NADH + H+ <=> Galactitol + NAD+ (R01093, EC 1.1.1.21). Catalysed by aldehyde reductase: akr1b1.2.
D-Galactose <=> Galactitol. D-Galactose + NADPH + H+ <=> Galactitol + NADP+ (R01095, EC 1.1.1.21). Catalysed by aldehyde reductase: akr1b1.2.
UDP-alpha-D-galactose <=> Lactose. UDP-alpha-D-galactose + D-Glucose <=> UDP + Lactose (R00503, EC 2.4.1.22). Catalysed by beta-1,4-galactosyltransferase 1: b4galt1l, b4galt1; beta-1,4-galactosyltransferase 2: b4galt2.
Lactose <=> alpha-D-Glucose + D-Galactose. Lactose + H2O <=> alpha-D-Glucose + D-Galactose (R01678, EC 3.2.1.108, 3.2.1.23). Catalysed by lactase-phlorizin hydrolase: 125245778, 125245780, 125270691; beta-galactosidase: glb1.
Raffinose <=> Sucrose. Raffinose + H2O <=> D-Galactose + Sucrose (R01103, EC 3.2.1.22). Catalysed by alpha-galactosidase: gla (125259372).
Melibiose <=> D-Glucose. Melibiose + H2O <=> D-Galactose + D-Glucose (R01101, EC 3.2.1.22). Catalysed by alpha-galactosidase: gla.
D-Gal alpha 1->6D-Gal alpha 1->6D-Glucose <=> D-Galactose. D-Gal alpha 1->6D-Gal alpha 1->6D-Glucose + H2O <=> D-Galactose + Melibiose (R05549, EC 3.2.1.22). Catalysed by alpha-galactosidase: gla.
Raffinose <=> Stachyose. Stachyose + H2O <=> Raffinose + D-Galactose (R03634, EC 3.2.1.22). Catalysed by alpha-galactosidase: gla.
1-Alkyl-2-acylglycerol <=> 1-Alkyl-2-acylglycerophosphoethanolamine. CDP-ethanolamine + 1-Alkyl-2-acylglycerol <=> CMP + 1-Alkyl-2-acylglycerophosphoethanolamine (R06364, EC 2.7.8.1). Catalysed by ethanolaminephosphotransferase: selenoi; choline/ethanolamine phosphotransferase: cept1b, cept1a.
sn-Glycerol 3-phosphate <=> Glycerone phosphate. sn-Glycerol 3-phosphate + NAD+ <=> Glycerone phosphate + NADH + H+ (R00842, EC 1.1.1.8). Catalysed by glycerol-3-phosphate dehydrogenase (NAD+): gpd1l (125243548), gpd1b (125263478), gpd1c (125275995), gpd1a (125279733).
sn-Glycerol 3-phosphate <=> Glycerol. ATP + Glycerol <=> ADP + sn-Glycerol 3-phosphate (R00847, EC 2.7.1.30). Catalysed by glycerol kinase: gk (125272286).
sn-Glycerol 3-phosphate <=> Glycerone phosphate. sn-Glycerol 3-phosphate + FAD <=> Glycerone phosphate + FADH2 (R00848, EC 1.1.5.3). Catalysed by glycerol-3-phosphate dehydrogenase: gpd2 (125274338).
Acylglycerone phosphate <=> O-Alkylglycerone phosphate. Acylglycerone phosphate + Long-chain alcohol <=> O-Alkylglycerone phosphate + Long-chain acid anion (R04311, EC 2.5.1.26). Catalysed by alkyldihydroxyacetonephosphate synthase: agps (125269835).
1-Alkyl-2-acetyl-sn-glycerol <=> 2-Acetyl-1-alkyl-sn-glycero-3-phosphocholine. CDP-choline + 1-Alkyl-2-acetyl-sn-glycerol <=> CMP + 2-Acetyl-1-alkyl-sn-glycero-3-phosphocholine (R04321, EC 2.7.8.2). Catalysed by diacylglycerol cholinephosphotransferase: chpt1; choline/ethanolamine phosphotransferase: cept1b, cept1a.
2-Acetyl-1-alkyl-sn-glycero-3-phosphocholine <=> 1-Organyl-2-lyso-sn-glycero-3-phosphocholine. Acetyl-CoA + 1-Organyl-2-lyso-sn-glycero-3-phosphocholine <=> CoA + 2-Acetyl-1-alkyl-sn-glycero-3-phosphocholine (R03437, EC 2.3.1.67). Catalysed by lysophosphatidylcholine acyltransferase / lyso-PAF acetyltransferase: 125242848, lpcat2 (125264834), lpcat1 (125274776); lysophospholipid acyltransferase: lpcat4 (125264298).
1-Organyl-2-lyso-sn-glycero-3-phosphocholine <=> 1-Radyl-2-acyl-sn-glycero-3-phosphocholine. Acyl-CoA + 1-Organyl-2-lyso-sn-glycero-3-phosphocholine <=> CoA + 1-Radyl-2-acyl-sn-glycero-3-phosphocholine (R03438, EC 2.3.1.23). Catalysed by lysophosphatidylcholine acyltransferase / lyso-PAF acetyltransferase: 125242848, lpcat2, lpcat1.
1-Organyl-2-lyso-sn-glycero-3-phosphocholine <=> 1-Radyl-2-acyl-sn-glycero-3-phosphocholine. 1-Radyl-2-acyl-sn-glycero-3-phosphocholine + H2O <=> 1-Organyl-2-lyso-sn-glycero-3-phosphocholine + Carboxylate (R07387, EC 3.1.1.4). Catalysed by secretory phospholipase A2: proca1, pla2g3, pla2g10, pla2g12b, 125280058, 125280061, 125280062, 125280063; phospholipase B1, membrane-associated: plb1; cytosolic phospholipase A2: 125245073, 125246655, pla2g4aa, 125261869, 125261870, 125262001, 125266030, 125266031, 125266034, 125266162, 125266251, 125266252, 125266253, 125266254, 125266255, 125266256, 125266257, 125266258, 125266259, 125266261, 125266268, 125266277, 125266278, 125266279, 125266336, pla2g4f.2, pla2g4f.1, pla2g4ab; calcium-independent phospholipase A2: pla2g6; HRAS-like suppressor 3: 125258879, 125259348, 125274627.
2-Acetyl-1-alkyl-sn-glycero-3-phosphocholine <=> 1-Organyl-2-lyso-sn-glycero-3-phosphocholine. 2-Acetyl-1-alkyl-sn-glycero-3-phosphocholine + H2O <=> 1-Organyl-2-lyso-sn-glycero-3-phosphocholine + Acetate (R04452, EC 3.1.1.47). Catalysed by platelet-activating factor acetylhydrolase: pla2g7 (125278244); platelet-activating factor acetylhydrolase IB subunit alpha: pafah1b1a (125248544), pafah1b1b (125252136); platelet-activating factor acetylhydrolase IB subunit beta/gamma: pafah1b3 (125242802), pafah1b2 (125266943).
1,2-Diacyl-sn-glycerol <=> Phosphatidate. ATP + 1,2-Diacyl-sn-glycerol <=> ADP + Phosphatidate (R02240, EC 2.7.1.107). Catalysed by diacylglycerol kinase (ATP): dgki (125244725), dgkzb (125246794), 125248143, dgkb (125249375), dgkab (125256706), 125258724, dgkaa (125259556), si:dkey-172j4.3 (125264488), dgkza (125265008), dgkh (125269914), dgkg (125270478), dgke (125272926).
N-Acetyl-D-glucosamine 6-phosphate <=> D-Glucosamine 6-phosphate. N-Acetyl-D-glucosamine 6-phosphate + H2O <=> D-Glucosamine 6-phosphate + Acetate (R02059, EC 3.5.1.25). Catalysed by N-acetylglucosamine-6-phosphate deacetylase: amdhd2 (125266725).
cis-4-Hydroxy-D-proline <=> 1-Pyrroline-4-hydroxy-2-carboxylate. cis-4-Hydroxy-D-proline + Oxygen <=> 1-Pyrroline-4-hydroxy-2-carboxylate + Hydrogen peroxide (R04221, EC 1.4.3.3). Catalysed by D-amino-acid oxidase: 125266435, 125266438, 125266439.
3-(Methylthio)propanoate <=> 1,2-Dihydroxy-5-(methylthio)pent-1-en-3-one. 1,2-Dihydroxy-5-(methylthio)pent-1-en-3-one + Oxygen <=> 3-(Methylthio)propanoate + Formate + CO (R07363, EC 1.13.11.53). Catalysed by 1,2-dihydroxy-3-keto-5-methylthiopentene dioxygenase: adi1.
Ethylene oxide <=> Ethylene glycol. Ethylene oxide + H2O <=> Ethylene glycol (R05842, EC 3.3.2.10). Catalysed by soluble epoxide hydrolase / lipid-phosphate phosphatase: ephx2 (125268326).
Phytic acid <=> 1-Diphosinositol pentakisphosphate. ATP + Phytic acid <=> ADP + 1-Diphosinositol pentakisphosphate (R05799, EC 2.7.4.24). Catalysed by inositol-hexakisphosphate/diphosphoinositol-pentakisphosphate 1-kinase: ppip5k1b (125246915), ppip5k2 (125255889), ppip5k1a (125265090).
1-Diphosinositol pentakisphosphate <=> 1D-myo-Inositol 1,5-bis(diphosphate) 2,3,4,6-tetrakisphosphate. ATP + 1-Diphosinositol pentakisphosphate <=> ADP + 1D-myo-Inositol 1,5-bis(diphosphate) 2,3,4,6-tetrakisphosphate (R10548, EC 2.7.4.21). Catalysed by inositol-hexakisphosphate 5-kinase: ip6k1 (125253099), ip6k2a (125273436), ip6k2b (125273742).
Phytic acid <=> 5-PP-InsP5. ATP + Phytic acid <=> ADP + 5-PP-InsP5 (R09087, EC 2.7.4.21). Catalysed by inositol-hexakisphosphate 5-kinase: ip6k1, ip6k2a, ip6k2b.
5-PP-InsP5 <=> 1D-myo-Inositol 1,5-bis(diphosphate) 2,3,4,6-tetrakisphosphate. ATP + 5-PP-InsP5 <=> ADP + 1D-myo-Inositol 1,5-bis(diphosphate) 2,3,4,6-tetrakisphosphate (R08964, EC 2.7.4.24). Catalysed by inositol-hexakisphosphate/diphosphoinositol-pentakisphosphate 1-kinase: ppip5k1b, ppip5k2, ppip5k1a.
Calcidiol <=> Secalciferol. Calcidiol + 2 Reduced adrenal ferredoxin + 2 H+ + Oxygen <=> Secalciferol + 2 Oxidized adrenal ferredoxin + H2O (R09516, EC 1.14.15.16). Catalysed by vitamin D3 24-hydroxylase: cyp24a1 (125273354).
Calcitriol <=> Calcitetrol. Calcitriol + 2 Reduced adrenal ferredoxin + 2 H+ + Oxygen <=> Calcitetrol + 2 Oxidized adrenal ferredoxin + H2O (R09515, EC 1.14.15.16). Catalysed by vitamin D3 24-hydroxylase: cyp24a1.
1-Acylglycerol <=> 1-Acyl-sn-glycerol 3-phosphate. ATP + 1-Acylglycerol <=> ADP + 1-Acyl-sn-glycerol 3-phosphate (R02757, EC 2.7.1.94). Catalysed by acylglycerol kinase: agk (125254604).
1-Acylglycerol <=> 1,2-Diacyl-sn-glycerol. Acyl-CoA + 1-Acylglycerol <=> CoA + 1,2-Diacyl-sn-glycerol (R03755, EC 2.3.1.22). Catalysed by 2-acylglycerol O-acyltransferase 2: mogat3a (125260843), mogat2 (125262201).
1-Acylglycerol <=> 1,2-Diacyl-sn-glycerol. 2,3-Dehydroacyl-CoA + 1-Acylglycerol <=> CoA + 1,2-Diacyl-sn-glycerol (R03756, EC 2.3.1.22). Catalysed by 2-acylglycerol O-acyltransferase 2: mogat3a, mogat2.
Lactosylceramide <=> Globotriaosylceramide. H2O + Globotriaosylceramide <=> D-Galactose + Lactosylceramide (R05961, EC 3.2.1.22). Catalysed by alpha-galactosidase: gla.
Globotriaosylceramide <=> Globoside. H2O + Globoside <=> N-Acetyl-D-galactosamine + Globotriaosylceramide (R05963, EC 3.2.1.52). Catalysed by hexosaminidase: hexa, hexb.
Galactosylgloboside <=> Monosialylgalactosylgloboside. CMP-N-acetylneuraminate + Galactosylgloboside <=> CMP + Monosialylgalactosylgloboside (R05967, EC 2.4.3.2). Catalysed by beta-galactoside alpha-2,3-sialyltransferase (sialyltransferase 4B): st3gal2.
Monosialylgalactosylgloboside <=> V3(NeuAc)2-Gb5Cer. Monosialylgalactosylgloboside + CMP-N-acetylneuraminate <=> V3(NeuAc)2-Gb5Cer + CMP (R13175, EC 2.4.3.8). Catalysed by alpha-N-acetylneuraminate alpha-2,8-sialyltransferase (sialyltransferase 8A): st8sia1.
GM3 <=> GM2. UDP-N-acetyl-D-galactosamine + GM3 <=> UDP + GM2 (R05939, EC 2.4.1.92). Catalysed by (N-Acetylneuraminyl)-galactosylglucosylceramide N-acetylgalactosaminyltransferase: b4galnt1a (125259537), b4galnt1b (125273705).
GM2 <=> GM1. UDP-D-galactose + GM2 <=> UDP + GM1 (R05941, EC 2.4.1.62). Catalysed by ganglioside galactosyltransferase: b3galt4 (125280481).
GM1 <=> GD1a. CMP-N-acetylneuraminate + GM1 <=> CMP + GD1a (R05942, EC 2.4.3.2). Catalysed by beta-galactoside alpha-2,3-sialyltransferase (sialyltransferase 4B): st3gal2.
GD1a <=> GT1a. CMP-N-acetylneuraminate + GD1a <=> CMP + GT1a (R05943, EC 2.4.3.-). Catalysed by alpha-N-acetyl-neuraminate alpha-2,8-sialyltransferase (sialyltransferase 8E): st8sia5.
GM2 <=> GM1. GM1 + H2O <=> GM2 + D-Galactose (R06010, EC 3.2.1.23). Catalysed by beta-galactosidase: glb1.
GM3 <=> GM2. GM2 + H2O <=> GM3 + N-Acetyl-D-galactosamine (R06004, EC 3.2.1.52). Catalysed by hexosaminidase: hexa, hexb.
GD3 <=> GD2. UDP-N-acetyl-D-galactosamine + GD3 <=> UDP + GD2 (R05946, EC 2.4.1.92). Catalysed by (N-Acetylneuraminyl)-galactosylglucosylceramide N-acetylgalactosaminyltransferase: b4galnt1a, b4galnt1b.
GD2 <=> GD1b. UDP-D-galactose + GD2 <=> UDP + GD1b (R05948, EC 2.4.1.62). Catalysed by ganglioside galactosyltransferase: b3galt4.
GD1b <=> GT1b. CMP-N-acetylneuraminate + GD1b <=> CMP + GT1b (R05949, EC 2.4.3.2). Catalysed by beta-galactoside alpha-2,3-sialyltransferase (sialyltransferase 4B): st3gal2.
GT1b <=> GQ1b. CMP-N-acetylneuraminate + GT1b <=> CMP + GQ1b (R05950, EC 2.4.99.-). Catalysed by alpha-N-acetyl-neuraminate alpha-2,8-sialyltransferase (sialyltransferase 8E): st8sia5.
GT3 <=> GT2. UDP-N-acetyl-D-galactosamine + GT3 <=> UDP + GT2 (R05952, EC 2.4.1.92). Catalysed by (N-Acetylneuraminyl)-galactosylglucosylceramide N-acetylgalactosaminyltransferase: b4galnt1a, b4galnt1b.
GT2 <=> GT1c. UDP-D-galactose + GT2 <=> UDP + GT1c (R05953, EC 2.4.1.62). Catalysed by ganglioside galactosyltransferase: b3galt4.
Choline phosphate <=> Choline. Choline phosphate + H2O <=> Choline + Orthophosphate (R06871, EC 3.1.3.75). Catalysed by phosphoethanolamine/phosphocholine phosphatase: phospho1 (125279121).
Phosphatidylethanolamine <=> Phosphatidate. Phosphatidylethanolamine + H2O <=> Ethanolamine + Phosphatidate (R02051, EC 3.1.4.4). Catalysed by phospholipase D1/2: pld1a, pld1b, pld2, si:ch211-168k14.2; phospholipase D3/4: pld3, 125269262.
Phosphatidylethanolamine <=> Phosphatidylserine. Phosphatidylethanolamine + L-Serine <=> Phosphatidylserine + Ethanolamine (R07376, EC 2.7.8.29). Catalysed by phosphatidylserine synthase 2: ptdss2 (125247089).
CDP-diacylglycerol <=> Phosphatidylglycerophosphate. CDP-diacylglycerol + sn-Glycerol 3-phosphate <=> CMP + Phosphatidylglycerophosphate (R01801, EC 2.7.8.5). Catalysed by CDP-diacylglycerol---glycerol-3-phosphate 3-phosphatidyltransferase: 125255034.
CDP-diacylglycerol + Phosphatidylglycerol <=> Cardiolipin. Phosphatidylglycerol + CDP-diacylglycerol <=> Cardiolipin + CMP (R02030, EC 2.7.8.41). Catalysed by cardiolipin synthase (CMP-forming): crls1 (125269301).
D-Glucose 6-phosphate <=> D-Glucose. ATP + D-Glucose <=> ADP + D-Glucose 6-phosphate (R00299, EC 2.7.1.1, 2.7.1.2). Catalysed by hexokinase: hk2, hkdc1, hk1; glucokinase: gck.
D-Glucose 6-phosphate <=> D-Glucose. D-Glucose 6-phosphate + H2O <=> D-Glucose + Orthophosphate (R00303, EC 3.1.3.9). Catalysed by glucose-6-phosphatase: g6pc1a.2, g6pc1a.1, g6pc3, g6pc1b.
D-Glucose 6-phosphate <=> D-Fructose 6-phosphate (R00771, EC 5.3.1.9). Catalysed by glucose-6-phosphate isomerase: gpia, gpib.
D-Glucose 6-phosphate <=> 1D-myo-Inositol 3-phosphate (R07324, EC 5.5.1.4). Catalysed by myo-inositol-1-phosphate synthase: 125251417, 125251509.
D-Ornithine <=> 5-Amino-2-oxopentanoic acid. D-Ornithine + H2O + Oxygen <=> 5-Amino-2-oxopentanoic acid + Ammonia + Hydrogen peroxide (R02457, EC 1.4.3.3). Catalysed by D-amino-acid oxidase: 125266435, 125266438, 125266439.
Lactosylceramide <=> Glucosylceramide. Lactosylceramide + H2O <=> Glucosylceramide + D-Galactose (R03355, EC 3.2.1.23). Catalysed by beta-galactosidase: glb1.
Lactosylceramide <=> GA2. UDP-N-acetyl-D-galactosamine + Lactosylceramide <=> UDP + GA2 (R05938, EC 2.4.1.92). Catalysed by (N-Acetylneuraminyl)-galactosylglucosylceramide N-acetylgalactosaminyltransferase: b4galnt1a, b4galnt1b.
GA2 <=> Asialo-GM1. UDP-D-galactose + GA2 <=> UDP + Asialo-GM1 (R05956, EC 2.4.1.62). Catalysed by ganglioside galactosyltransferase: b3galt4.
Asialo-GM1 <=> GM1b. CMP-N-acetylneuraminate + Asialo-GM1 <=> CMP + GM1b (R05957, EC 2.4.3.2). Catalysed by beta-galactoside alpha-2,3-sialyltransferase (sialyltransferase 4B): st3gal2.
GM1b <=> GD1c. CMP-N-acetylneuraminate + GM1b <=> CMP + GD1c (R05958). Catalysed by alpha-N-acetyl-neuraminate alpha-2,8-sialyltransferase (sialyltransferase 8E): st8sia5.
Lactosylceramide <=> Lactosylceramide sulfate. 3'-Phosphoadenylyl sulfate + Lactosylceramide <=> Adenosine 3',5'-bisphosphate + Lactosylceramide sulfate (R12960, EC 2.8.2.11). Catalysed by galactosylceramide sulfotransferase: gal3st1b, gal3st1a, 125274197.
Lactosylceramide sulfate <=> Gangliotriaosylceramide-II3 sulfate. UDP-N-acetyl-D-galactosamine + Lactosylceramide sulfate <=> UDP + Gangliotriaosylceramide-II3 sulfate (R12962, EC 2.4.1.92). Catalysed by (N-Acetylneuraminyl)-galactosylglucosylceramide N-acetylgalactosaminyltransferase: b4galnt1a, b4galnt1b.
Lactosylceramide sulfate <=> Gangliotriaosylceramide-II3 sulfate. Gangliotriaosylceramide-II3 sulfate + H2O <=> Lactosylceramide sulfate + N-Acetyl-D-galactosamine (R12963, EC 3.2.1.52). Catalysed by hexosaminidase: hexa, hexb.
Lactosylceramide <=> Lactosylceramide sulfate. Lactosylceramide sulfate + H2O <=> Lactosylceramide + Sulfate (R12961, EC 3.1.6.8). Catalysed by arylsulfatase A: arsa.
Glutathione <=> Cys-Gly. Glutathione + H2O <=> Cys-Gly + L-Glutamate (R00494, EC 3.4.19.13). Catalysed by gamma-glutamyltranspeptidase / glutathione hydrolase: 125260429, si:ch73-337l15.2 (125267430); gamma-glutamyltranspeptidase / glutathione hydrolase / leukotriene-C4 hydrolase: ggt5b (125262321), ggt1b (125262323), 125271107, 125271570, 125271571, ggt5a (125280077), ggt1a (125280377).
Cys-Gly <=> Glycine + L-Cysteine. Cys-Gly + H2O <=> L-Cysteine + Glycine (R00899, EC 3.4.11.1, 3.4.11.2). Catalysed by leucyl aminopeptidase: 125280140, 125280142; aminopeptidase N: anpepb.1 (125246898), 125246900, anpepla (125264446), anpepa (125264447); cytosol aminopeptidase: lap3 (125272586).
Glutathione <=> (5-L-Glutamyl)-L-amino acid. Glutathione + L-Amino acid <=> Cys-Gly + (5-L-Glutamyl)-L-amino acid (R01262, EC 2.3.2.2). Catalysed by gamma-glutamyltranspeptidase / glutathione hydrolase: 125260429, si:ch73-337l15.2; gamma-glutamyltranspeptidase / glutathione hydrolase / leukotriene-C4 hydrolase: ggt5b, ggt1b, 125271107, 125271570, 125271571, ggt5a, ggt1a.
(5-L-Glutamyl)-L-amino acid <=> 5-Oxoproline. (5-L-Glutamyl)-L-amino acid <=> 5-Oxoproline + L-Amino acid (R03749, EC 4.3.2.9). Catalysed by gamma-glutamylcyclotransferase: ggctb, ggcta.
Glutathione <=> R-S-Glutathione. RX + Glutathione <=> Halide + R-S-Glutathione (R03522, EC 2.5.1.18). Catalysed by glutathione S-transferase: mgst1.1 (125245507), mgst1.2 (125245508), gstt1b (125252252), mgst2 (125258657), 125267296, 125267297, 125276012, 125276013, 125276015, 125276016, mgst3b (125276744), gsto1 (125276914), 125276915, 125276916, 125277527, 125277528, 125277529, 125277530, mgst3a (125278689), 125279835, 125279836, 125279837, gstt1a (125280602); glutathione S-transferase kappa 1: 125242978; glutathione S-transferase P: gstp1.2 (125266893), 125266894; glutathione transferase: lancl1 (125272832).

This pathway is Metabolic pathways - Megalobrama amblycephala (Wuchang bream).
KEGG pathway mamb01100
